A KEGG organism pathway
Organism: Nostoc sp. UHCC 0870 (Prokaryotes > Bacteria > Cyanobacteriota > Nostoc)
The steps and any description are KEGG's general ones. This genome's genes are matched to them by orthology.
Only part of this genome's gene assignments is listed here.

## Reaction sequence 1 (genes listed for only part of it)
1. L-Glutamate => L-Glutamyl-tRNA(Glu). tRNA(Glu) + L-Glutamate + ATP <=> L-Glutamyl-tRNA(Glu) + Diphosphate + AMP (R05578, EC 6.1.1.17). Catalysed by glutamyl-tRNA synthetase: gltX (L6494_12415).
2. L-Glutamyl-tRNA(Glu) => (S)-4-Amino-5-oxopentanoate. Reaction R04109.
3. (S)-4-Amino-5-oxopentanoate => 5-Aminolevulinate. Reaction R02272.
4. 5-Aminolevulinate => Porphobilinogen. 2 5-Aminolevulinate <=> Porphobilinogen + 2 H2O (R00036, EC 4.2.1.24). Catalysed by porphobilinogen synthase: hemB (L6494_10445), hemB (L6494_11255).
5. Porphobilinogen => Hydroxymethylbilane. 4 Porphobilinogen + H2O <=> Hydroxymethylbilane + 4 Ammonia (R00084, EC 2.5.1.61). Catalysed by hydroxymethylbilane synthase: hemC (L6494_06975).
6. Hydroxymethylbilane => Uroporphyrinogen III. Hydroxymethylbilane <=> Uroporphyrinogen III + H2O (R03165, EC 4.2.1.75). Catalysed by uroporphyrinogen III methyltransferase / synthase: cobA (L6494_15095).
7. Uroporphyrinogen III => Coproporphyrinogen III. Uroporphyrinogen III <=> Coproporphyrinogen III + 4 CO2 (R03197, EC 4.1.1.37). Catalysed by uroporphyrinogen decarboxylase: hemE (L6494_04830).
8. Coproporphyrinogen III => Protoporphyrinogen IX. Coproporphyrinogen III + Oxygen <=> Protoporphyrinogen IX + 2 CO2 + 2 H2O (R03220, EC 1.3.3.3). Catalysed by coproporphyrinogen III oxidase: hemF (L6494_14980), hemF (L6494_18085).
9. Protoporphyrinogen IX => Protoporphyrin. Reaction R03222 or R09489 or R12605.
10. Protoporphyrin => Heme. Reaction R00310.

## Further reactions
* Uroporphyrinogen III => Precorrin 2. 2 S-Adenosyl-L-methionine + Uroporphyrinogen III <=> 2 S-Adenosyl-L-homocysteine + Precorrin 2 (R03194, EC 2.1.1.107). Catalysed by uroporphyrin-III C-methyltransferase: cobA (L6494_00660); uroporphyrinogen III methyltransferase / synthase: cobA.
* Cobalt-factor III => Cobalt-precorrin 4. S-Adenosyl-L-methionine + Cobalt-factor III + Reduced acceptor <=> S-Adenosyl-L-homocysteine + Cobalt-precorrin 4 + Acceptor (R11580, EC 2.1.1.272). Catalysed by cobalt-precorrin 5A hydrolase / cobalt-factor III methyltransferase / precorrin-3B C17-methyltransferase: cobJ (L6494_26095).
* Cobalt-precorrin 4 => Cobalt-precorrin 5A. Cobalt-precorrin 4 + S-Adenosyl-L-methionine <=> Cobalt-precorrin 5A + S-Adenosyl-L-homocysteine (R05810, EC 2.1.1.271). Catalysed by precorrin-4/cobalt-precorrin-4 C11-methyltransferase: cobM (L6494_14880).
* Cobalt-precorrin 5A => Cobalt-precorrin 5B. Cobalt-precorrin 5A + H2O <=> Cobalt-precorrin 5B + Acetaldehyde (R07772, EC 3.7.1.12). Catalysed by cobalt-precorrin 5A hydrolase / cobalt-factor III methyltransferase / precorrin-3B C17-methyltransferase: cobJ.
* Cobalt-precorrin 5B => Cobalt-precorrin 6. Cobalt-precorrin 5B + S-Adenosyl-L-methionine <=> Cobalt-precorrin 6 + S-Adenosyl-L-homocysteine (R07773, EC 2.1.1.195). Catalysed by cobalt-precorrin-5B (C1)-methyltransferase: cbiD (L6494_25235).
* Cobalt-dihydro-precorrin 6 => Cobalt-precorrin 7. Cobalt-dihydro-precorrin 6 + S-Adenosyl-L-methionine <=> Cobalt-precorrin 7 + S-Adenosyl-L-homocysteine + CO2 (R07774, EC 2.1.1.196). Catalysed by precorrin-6B C5,15-methyltransferase / cobalt-precorrin-6B C5,C15-methyltransferase: cbiE (L6494_26070).
* Cobalt-precorrin 7 => Cobalt-precorrin 8. Cobalt-precorrin 7 + S-Adenosyl-L-methionine <=> Cobalt-precorrin 8 + S-Adenosyl-L-homocysteine (R07775, EC 2.1.1.289). Catalysed by precorrin-6B C5,15-methyltransferase / cobalt-precorrin-6B C5,C15-methyltransferase: cbiE.
* Precorrin 3B => Precorrin 4. S-Adenosyl-L-methionine + Precorrin 3B <=> S-Adenosyl-L-homocysteine + Precorrin 4 (R05180, EC 2.1.1.131). Catalysed by cobalt-precorrin 5A hydrolase / cobalt-factor III methyltransferase / precorrin-3B C17-methyltransferase: cobJ.
* Precorrin 4 => Precorrin 5. S-Adenosyl-L-methionine + Precorrin 4 <=> S-Adenosyl-L-homocysteine + Precorrin 5 (R05181, EC 2.1.1.133). Catalysed by precorrin-4/cobalt-precorrin-4 C11-methyltransferase: cobM.
* Precorrin 6Y => Precorrin 8X. 2 S-Adenosyl-L-methionine + Precorrin 6Y <=> 2 S-Adenosyl-L-homocysteine + Precorrin 8X + CO2 (R05149, EC 2.1.1.132). Catalysed by precorrin-6B C5,15-methyltransferase / cobalt-precorrin-6B C5,C15-methyltransferase: cbiE.
* Adenosyl cobyrinate a,c diamide => Adenosyl cobyrinate hexaamide. Adenosyl cobyrinate a,c diamide + 4 L-Glutamine + 4 ATP + 4 H2O <=> Adenosyl cobyrinate hexaamide + 4 L-Glutamate + 4 Orthophosphate + 4 ADP (R05225, EC 6.3.5.10). Catalysed by adenosylcobyric acid synthase: cobQ (L6494_19175).
* Adenosyl cobinamide => Adenosyl cobinamide phosphate. Adenosyl cobinamide + ATP <=> Adenosyl cobinamide phosphate + ADP (R05221, EC 2.7.1.156). Catalysed by adenosylcobinamide kinase / adenosylcobinamide-phosphate guanylyltransferase: cobU (L6494_22450).
* Adenosyl cobinamide => Adenosyl cobinamide phosphate. Adenosyl cobinamide + GTP <=> Adenosyl cobinamide phosphate + GDP (R06558, EC 2.7.1.156). Catalysed by adenosylcobinamide kinase / adenosylcobinamide-phosphate guanylyltransferase: cobU.
* Adenosyl cobinamide phosphate => Adenosine-GDP-cobinamide. Adenosyl cobinamide phosphate + GTP <=> Adenosine-GDP-cobinamide + Diphosphate (R05222, EC 2.7.7.62). Catalysed by adenosylcobinamide kinase / adenosylcobinamide-phosphate guanylyltransferase: cobU.
* Adenosine-GDP-cobinamide + alpha-Ribazole => Cobamide coenzyme. Cobamide coenzyme + GMP <=> Adenosine-GDP-cobinamide + alpha-Ribazole (R05223, EC 2.7.8.26). Catalysed by adenosylcobinamide-GDP ribazoletransferase: cobS (L6494_01955).
* Uroporphyrinogen I => Coproporphyrinogen I. Uroporphyrinogen I <=> Coproporphyrinogen I + 4 CO2 (R04972, EC 4.1.1.37). Catalysed by uroporphyrinogen decarboxylase: hemE.
* Protoporphyrin => Magnesium protoporphyrin. ATP + Protoporphyrin + Magnesium cation + H2O <=> ADP + Orthophosphate + Magnesium protoporphyrin + 2 H+ (R03877, EC 6.6.1.1). Catalysed by magnesium chelatase subunit D: bchD (L6494_23380); magnesium chelatase subunit I: bchI (L6494_21060).
* Magnesium protoporphyrin monomethyl ester => 13(1)-Hydroxy-magnesium-protoporphyrin IX 13-monomethyl ester. Magnesium protoporphyrin monomethyl ester + NADPH + H+ + Oxygen <=> 13(1)-Hydroxy-magnesium-protoporphyrin IX 13-monomethyl ester + NADP+ + H2O (R06265, EC 1.14.13.81). Catalysed by magnesium-protoporphyrin IX monomethyl ester (oxidative) cyclase: acsF (L6494_02150), acsF (L6494_02960), acsF (L6494_18090).
* 13(1)-Hydroxy-magnesium-protoporphyrin IX 13-monomethyl ester => 13(1)-Oxo-magnesium-protoporphyrin IX 13-monomethyl ester. 13(1)-Hydroxy-magnesium-protoporphyrin IX 13-monomethyl ester + NADPH + H+ + Oxygen <=> 13(1)-Oxo-magnesium-protoporphyrin IX 13-monomethyl ester + NADP+ + 2 H2O (R06266, EC 1.14.13.81). Catalysed by magnesium-protoporphyrin IX monomethyl ester (oxidative) cyclase: acsF.
* 13(1)-Oxo-magnesium-protoporphyrin IX 13-monomethyl ester => Divinylprotochlorophyllide. 13(1)-Oxo-magnesium-protoporphyrin IX 13-monomethyl ester + NADPH + H+ + Oxygen <=> Divinylprotochlorophyllide + NADP+ + 2 H2O (R06267, EC 1.14.13.81). Catalysed by magnesium-protoporphyrin IX monomethyl ester (oxidative) cyclase: acsF.
* Chlorophyllide => Chlorophyll a. Chlorophyllide + Phytyl diphosphate <=> Chlorophyll a + Diphosphate (R06284, EC 2.5.1.62). Catalysed by chlorophyll/bacteriochlorophyll a synthase: chlG (L6494_01240).
* Bacteriochlorophyllide b => Geranylgeranyl bacteriochlorophyllide b. Bacteriochlorophyllide b + Geranylgeranyl diphosphate <=> Geranylgeranyl bacteriochlorophyllide b + Diphosphate (R11517, EC 2.5.1.133). Catalysed by chlorophyll/bacteriochlorophyll a synthase: chlG.
* Geranylgeranyl bacteriochlorophyllide b => Bacteriochlorophyll b. Geranylgeranyl bacteriochlorophyllide b + 3 NADPH + 3 H+ <=> Bacteriochlorophyll b + 3 NADP+ (R11518, EC 1.3.1.111). Catalysed by geranylgeranyl diphosphate/geranylgeranyl-bacteriochlorophyllide a reductase: chlP (L6494_18210).
* Bacteriochlorophyllide a => Geranylgeranyl bacteriochlorophyllide a. Geranylgeranyl diphosphate + Bacteriochlorophyllide a <=> Geranylgeranyl bacteriochlorophyllide a + Diphosphate (R11514, EC 2.5.1.133). Catalysed by chlorophyll/bacteriochlorophyll a synthase: chlG.
* Geranylgeranyl bacteriochlorophyllide a => Bacteriochlorophyll a. Bacteriochlorophyll a + 3 NADP+ <=> Geranylgeranyl bacteriochlorophyllide a + 3 NADPH + 3 H+ (R11226, EC 1.3.1.111). Catalysed by geranylgeranyl diphosphate/geranylgeranyl-bacteriochlorophyllide a reductase: chlP.
* Chlorophyllide b => Chlorophyll b. Chlorophyllide b + Phytyl diphosphate <=> Chlorophyll b + Diphosphate (R09067, EC 2.5.1.62). Catalysed by chlorophyll/bacteriochlorophyll a synthase: chlG.
* Protochlorophyllide => Chlorophyllide. Chlorophyllide + Oxidized ferredoxin + 2 ADP + 2 Orthophosphate <=> Protochlorophyllide + Reduced ferredoxin + 2 ATP + 2 H2O (R06282, EC 1.3.7.7). Catalysed by light-independent protochlorophyllide reductase subunit L: bchL (L6494_03660).

This pathway is Porphyrin metabolism - Nostoc sp. UHCC 0870.
KEGG pathway nosc00860
Class: Metabolism > Metabolism of cofactors and vitamins

## Modules complete in this genome
* Heme biosynthesis, plants and bacteria, glutamate => heme (M00121)
